One subsystem of Lactobacillus acidophilus CIP 76.13 (Tjmoutinho/Lactobacillus), a genome-scale metabolic model of Lactobacillus acidophilus DSM 20079 = JCM 1132 = NBRC 13951 = CIP 76.13: 94 reactions and 71 genes.
The model file names no subsystems; reactions are grouped by the subsystem or pathway that their identifiers have in BiGG, VMH, KEGG or MetaCyc, so a group may be only a fragment of its pathway.

- 2 H+ [cytosol] + H2 [cytosol] + Ubiquinone-8 [cytosol] => 2 H+ [extracellular] + Ubiquinol-8 [cytosol]. hydrogenase (ubiquinone-8: 2 protons) (EC 1.18.99.1), encoded by 1226675_._3_._peg_._1872.
- H2O [cytosol] + ATP [cytosol] + L-methionine R-oxide [extracellular] => ADP [cytosol] + Phosphate [cytosol] + H+ [cytosol] + L-methionine R-oxide [cytosol]. L-methionine R-oxide transport via ABC system, encoded by (1226675_._3_._peg_._1180 or 1226675_._3_._peg_._1657) and 1226675_._3_._peg_._1182.
- H2O [cytosol] + ATP [cytosol] + Pb [cytosol] => ADP [cytosol] + Phosphate [cytosol] + H+ [cytosol] + Pb [extracellular]. Lead (Pb+2) ABC transporter, encoded by 1226675_._3_._peg_._309 or 1226675_._3_._peg_._829.
- Glycine [extracellular] + H+ [extracellular] <=> Glycine [cytosol] + H+ [cytosol]. glycine transport in/out via proton symport (EC 2.A.3.1.-), encoded by 1226675_._3_._peg_._251 or 1226675_._3_._peg_._752.
- H2O [cytosol] + ATP [cytosol] + L-alanylglycine [extracellular] => ADP [cytosol] + Phosphate [cytosol] + H+ [cytosol] + L-alanylglycine [cytosol]. oligopeptide-transporting ATPase (EC 3.6.3.23, 3.A.1.5.-), encoded by (1226675_._3_._peg_._1571 or 1226675_._3_._peg_._510) or (1226675_._3_._peg_._1569 or 1226675_._3_._peg_._508) or (1226675_._3_._peg_._1572 or 1226675_._3_._peg_._509) or (1226675_._3_._peg_._1488 or 1226675_._3_._peg_._1567 or 1226675_._3_._peg_._1568 or 1226675_._3_._peg_._1611 or 1226675_._3_._peg_._1612 or 1226675_._3_._peg_._1662 or 1226675_._3_._peg_._24 or 1226675_._3_._peg_._302 or 1226675_._3_._peg_._303 or 1226675_._3_._peg_._305 or 1226675_._3_._peg_._504 or 1226675_._3_._peg_._505).
- H2O [cytosol] + ATP [cytosol] + ala-L-Thr-L [extracellular] => ADP [cytosol] + Phosphate [cytosol] + H+ [cytosol] + ala-L-Thr-L [cytosol]. Dipeptide transport via ABC system (ala-thr) (EC 3.A.1.5.-), encoded by (1226675_._3_._peg_._1571 or 1226675_._3_._peg_._510) or (1226675_._3_._peg_._1569 or 1226675_._3_._peg_._508) or (1226675_._3_._peg_._1572 or 1226675_._3_._peg_._509) or (1226675_._3_._peg_._1488 or 1226675_._3_._peg_._1567 or 1226675_._3_._peg_._1568 or 1226675_._3_._peg_._1611 or 1226675_._3_._peg_._1612 or 1226675_._3_._peg_._1662 or 1226675_._3_._peg_._24 or 1226675_._3_._peg_._302 or 1226675_._3_._peg_._303 or 1226675_._3_._peg_._305 or 1226675_._3_._peg_._504 or 1226675_._3_._peg_._505).
- H2O [cytosol] + ATP [cytosol] + ala-L-glu-L [extracellular] => ADP [cytosol] + Phosphate [cytosol] + H+ [cytosol] + ala-L-glu-L [cytosol]. Dipeptide transport via ABC system (ala-glu) (EC 3.A.1.5.-), encoded by (1226675_._3_._peg_._1571 or 1226675_._3_._peg_._510) or (1226675_._3_._peg_._1569 or 1226675_._3_._peg_._508) or (1226675_._3_._peg_._1572 or 1226675_._3_._peg_._509) or (1226675_._3_._peg_._1488 or 1226675_._3_._peg_._1567 or 1226675_._3_._peg_._1568 or 1226675_._3_._peg_._1611 or 1226675_._3_._peg_._1612 or 1226675_._3_._peg_._1662 or 1226675_._3_._peg_._24 or 1226675_._3_._peg_._302 or 1226675_._3_._peg_._303 or 1226675_._3_._peg_._305 or 1226675_._3_._peg_._504 or 1226675_._3_._peg_._505).
- Phosphoenolpyruvate [cytosol] + Salicin [extracellular] <=> Pyruvate [cytosol] + Salicin-6P [cytosol]. salicin transport via PEP:Pyr PTS, encoded by (1226675_._3_._peg_._1005 or 1226675_._3_._peg_._1736 or 1226675_._3_._peg_._1828 or 1226675_._3_._peg_._69) and (1226675_._3_._peg_._1005 or 1226675_._3_._peg_._1736 or 1226675_._3_._peg_._1828 or 1226675_._3_._peg_._69) and (1226675_._3_._peg_._1005 or 1226675_._3_._peg_._1736 or 1226675_._3_._peg_._1828 or 1226675_._3_._peg_._69) and 1226675_._3_._peg_._925.
- Phosphoenolpyruvate [cytosol] + GLUM [extracellular] <=> Pyruvate [cytosol] + D-Glucosamine phosphate [cytosol]. D-glucosamine transport via PEP:Pyr PTS, encoded by 1226675_._3_._peg_._925.
- Phosphoenolpyruvate [cytosol] + D-Fructose [extracellular] <=> Pyruvate [cytosol] + D-fructose-1-phosphate [cytosol]. D-fructose transport via PEP:Pyr PTS, encoded by 1226675_._3_._peg_._133 and 1226675_._3_._peg_._133 and 1226675_._3_._peg_._133 and 1226675_._3_._peg_._925.
- Phosphoenolpyruvate [cytosol] + D-Mannitol [extracellular] <=> Pyruvate [cytosol] + D-mannitol-1-phosphate [cytosol]. mannitol transport via PEP:Pyr PTS, encoded by 1226675_._3_._peg_._925.
- Phosphoenolpyruvate [cytosol] + Maltose [extracellular] <=> Pyruvate [cytosol] + maltose-6-phosphate [cytosol]. maltose transport via PEP:Pyr PTS, encoded by 1226675_._3_._peg_._925.
- Phosphoenolpyruvate [cytosol] + Sucrose [extracellular] <=> Pyruvate [cytosol] + 6-Phosphosucrose [cytosol]. sucrose transport via PEP:Pyr PTS, encoded by 1226675_._3_._peg_._697 and 1226675_._3_._peg_._697 and 1226675_._3_._peg_._925.
- Phosphoenolpyruvate [cytosol] + Dulcose [extracellular] <=> Pyruvate [cytosol] + Galactitol 1-phosphate [cytosol]. Galactitol transport via PEP:Pyr PTS, encoded by 1226675_._3_._peg_._925.
- Phosphoenolpyruvate [cytosol] + N-Acetyl-D-glucosamine [extracellular] <=> Pyruvate [cytosol] + N-Acetyl-D-glucosamine 6-phosphate [cytosol]. N-Acetyl-D-glucosamine transport via PEP:Pyr PTS, encoded by 1226675_._3_._peg_._925.
- Phosphoenolpyruvate [cytosol] + Ursin [extracellular] <=> Pyruvate [cytosol] + Arbutin-6P [cytosol]. arbutin transport via PEP:Pyr PTS, encoded by (1226675_._3_._peg_._1005 or 1226675_._3_._peg_._1736 or 1226675_._3_._peg_._1828 or 1226675_._3_._peg_._69) and (1226675_._3_._peg_._1005 or 1226675_._3_._peg_._1736 or 1226675_._3_._peg_._1828 or 1226675_._3_._peg_._69) and (1226675_._3_._peg_._1005 or 1226675_._3_._peg_._1736 or 1226675_._3_._peg_._1828 or 1226675_._3_._peg_._69) and 1226675_._3_._peg_._925.
- Phosphoenolpyruvate [cytosol] + Sorbitol [extracellular] <=> Pyruvate [cytosol] + Sorbitol 6-phosphate [cytosol]. D-sorbitol transport via PEP:Pyr PTS, encoded by 1226675_._3_._peg_._925.
- Phosphoenolpyruvate [cytosol] + D-Mannose [extracellular] <=> Pyruvate [cytosol] + D-mannose-6-phosphate [cytosol]. D-mannose transport via PEP:Pyr PTS, encoded by 1226675_._3_._peg_._748 or (1226675_._3_._peg_._746 and 1226675_._3_._peg_._746 and 1226675_._3_._peg_._747 and 1226675_._3_._peg_._925).
- D-Glucose [extracellular] + Phosphoenolpyruvate [cytosol] <=> Pyruvate [cytosol] + D-glucose-6-phosphate [cytosol]. D-glucose transport via PEP:Pyr PTS, encoded by 1226675_._3_._peg_._925.
- Phosphoenolpyruvate [cytosol] + TRHL [extracellular] <=> Pyruvate [cytosol] + Trehalose 6-phosphate [cytosol]. trehalose transport via PEP:Pyr PTS, encoded by 1226675_._3_._peg_._1285 and 1226675_._3_._peg_._1285 and 1226675_._3_._peg_._925.
- Phosphoenolpyruvate [cytosol] + CELB [extracellular] <=> Pyruvate [cytosol] + cellobiose 6-phoshate [cytosol]. cellobiose transport via PEP:Pyr PTS, encoded by (1226675_._3_._peg_._1157 or 1226675_._3_._peg_._1162 or 1226675_._3_._peg_._1263 or 1226675_._3_._peg_._1629 or 1226675_._3_._peg_._534 or 1226675_._3_._peg_._782 or 1226675_._3_._peg_._903) or 1226675_._3_._peg_._1154.
- H2O [cytosol] + ATP [cytosol] + Cd2+ [cytosol] => ADP [cytosol] + Phosphate [cytosol] + H+ [cytosol] + Cd2+ [extracellular]. Cadmium-translocating P-type ATPase (EC 3.6.3.3, 3.6.3.46, 3.A.3.-.-), encoded by 1226675_._3_._peg_._309 or 1226675_._3_._peg_._829.
- H2O [cytosol] + ATP [cytosol] + Glycerol-3-phosphate [extracellular] => ADP [cytosol] + Phosphate [cytosol] + H+ [cytosol] + Glycerol-3-phosphate [cytosol]. ATP phosphohydrolase (glycerol-3-phosphate-importing) (EC 3.6.3.20, 7.6.2.j), encoded by 1226675_._3_._peg_._4 or 1226675_._3_._peg_._2.
- H2O [cytosol] => H2O [extracellular]. H2Ot5, no gene assigned.
- H2O [cytosol] + ATP [cytosol] + Cys-Gly [extracellular] => ADP [cytosol] + Phosphate [cytosol] + H+ [cytosol] + Cys-Gly [cytosol]. oligopeptide-transporting ATPase (EC 3.6.3.23, 3.A.1.5.-), encoded by (1226675_._3_._peg_._1571 or 1226675_._3_._peg_._510) or (1226675_._3_._peg_._1569 or 1226675_._3_._peg_._508) or (1226675_._3_._peg_._1572 or 1226675_._3_._peg_._509) or (1226675_._3_._peg_._1488 or 1226675_._3_._peg_._1567 or 1226675_._3_._peg_._1568 or 1226675_._3_._peg_._1611 or 1226675_._3_._peg_._1612 or 1226675_._3_._peg_._1662 or 1226675_._3_._peg_._24 or 1226675_._3_._peg_._302 or 1226675_._3_._peg_._303 or 1226675_._3_._peg_._305 or 1226675_._3_._peg_._504 or 1226675_._3_._peg_._505).
- NH3 [extracellular] <=> NH3 [cytosol]. Ammonia transport via diffusion, encoded by 1226675_._3_._peg_._763.
- H2O [cytosol] + ATP [cytosol] + Gly-Met [extracellular] => ADP [cytosol] + Phosphate [cytosol] + H+ [cytosol] + Gly-Met [cytosol]. oligopeptide-transporting ATPase (EC 3.6.3.23, 3.A.1.5.-), encoded by (1226675_._3_._peg_._1571 or 1226675_._3_._peg_._510) or (1226675_._3_._peg_._1569 or 1226675_._3_._peg_._508) or (1226675_._3_._peg_._1572 or 1226675_._3_._peg_._509) or (1226675_._3_._peg_._1488 or 1226675_._3_._peg_._1567 or 1226675_._3_._peg_._1568 or 1226675_._3_._peg_._1611 or 1226675_._3_._peg_._1612 or 1226675_._3_._peg_._1662 or 1226675_._3_._peg_._24 or 1226675_._3_._peg_._302 or 1226675_._3_._peg_._303 or 1226675_._3_._peg_._305 or 1226675_._3_._peg_._504 or 1226675_._3_._peg_._505).
- H2O [cytosol] + ATP [cytosol] + Phosphate [extracellular] <=> ADP [cytosol] + 2 Phosphate [cytosol] + H+ [cytosol]. phosphate-transporting ATPase (EC 3.6.3.27, 3.A.1.7.-, 7.3.2.1), encoded by (1226675_._3_._peg_._661 or 1226675_._3_._peg_._662) and 1226675_._3_._peg_._658 and 1226675_._3_._peg_._659 and 1226675_._3_._peg_._660.
- H2O [cytosol] + ATP [cytosol] + L-Methionine [extracellular] => ADP [cytosol] + Phosphate [cytosol] + L-Methionine [cytosol] + H+ [cytosol]. nonpolar-amino-acid-transporting ATPase (EC 3.6.3.22), encoded by (1226675_._3_._peg_._1180 or 1226675_._3_._peg_._1657) and 1226675_._3_._peg_._1182.
- 0.5 O2 [cytosol] + 2.5 H+ [cytosol] + Ubiquinol-8 [cytosol] => H2O [cytosol] + 2.5 H+ [extracellular] + Ubiquinone-8 [cytosol]. cytochrome oxidase bo3 (ubiquinol-8: 2.5 protons), encoded by 1226675_._3_._peg_._1872.
- H2O [cytosol] + ATP [cytosol] + Zn2+ [extracellular] => ADP [cytosol] + Phosphate [cytosol] + Zn2+ [cytosol] + H+ [cytosol]. zinc transport via ABC system (EC 3.A.1.15.-, 7.2.2.s), encoded by 1226675_._3_._peg_._128.
- H2O [cytosol] + ATP [cytosol] + ala-L-asp-L [extracellular] => ADP [cytosol] + Phosphate [cytosol] + H+ [cytosol] + ala-L-asp-L [cytosol]. oligopeptide-transporting ATPase (EC 3.6.3.23, 3.A.1.5.-), encoded by (1226675_._3_._peg_._1571 or 1226675_._3_._peg_._510) or (1226675_._3_._peg_._1569 or 1226675_._3_._peg_._508) or (1226675_._3_._peg_._1572 or 1226675_._3_._peg_._509) or (1226675_._3_._peg_._1488 or 1226675_._3_._peg_._1567 or 1226675_._3_._peg_._1568 or 1226675_._3_._peg_._1611 or 1226675_._3_._peg_._1612 or 1226675_._3_._peg_._1662 or 1226675_._3_._peg_._24 or 1226675_._3_._peg_._302 or 1226675_._3_._peg_._303 or 1226675_._3_._peg_._305 or 1226675_._3_._peg_._504 or 1226675_._3_._peg_._505).
- H2O [cytosol] + ATP [cytosol] + Gly-Phe [extracellular] => ADP [cytosol] + Phosphate [cytosol] + H+ [cytosol] + Gly-Phe [cytosol]. Gly-Phe ABC transporters (EC 3.A.1.5.-), encoded by (1226675_._3_._peg_._1571 or 1226675_._3_._peg_._510) or (1226675_._3_._peg_._1569 or 1226675_._3_._peg_._508) or (1226675_._3_._peg_._1572 or 1226675_._3_._peg_._509) or (1226675_._3_._peg_._1488 or 1226675_._3_._peg_._1567 or 1226675_._3_._peg_._1568 or 1226675_._3_._peg_._1611 or 1226675_._3_._peg_._1612 or 1226675_._3_._peg_._1662 or 1226675_._3_._peg_._24 or 1226675_._3_._peg_._302 or 1226675_._3_._peg_._303 or 1226675_._3_._peg_._305 or 1226675_._3_._peg_._504 or 1226675_._3_._peg_._505).
- H+ [extracellular] + D-Serine [extracellular] <=> H+ [cytosol] + D-Serine [cytosol]. D-serine transport via proton symport (EC 2.A.3.1.-), encoded by 1226675_._3_._peg_._251 or 1226675_._3_._peg_._752.
- L-Glutamate [extracellular] + GABA [cytosol] <=> L-Glutamate [cytosol] + GABA [extracellular]. 4-aminobutyrate/glutamate antiport, encoded by 1226675_._3_._peg_._381.
- L-Serine [extracellular] + H+ [extracellular] <=> L-Serine [cytosol] + H+ [cytosol]. SERt2 (EC 2.A.42.-.-), encoded by 1226675_._3_._peg_._251 or 1226675_._3_._peg_._752.
- H2O [cytosol] + ATP [cytosol] + D-Methionine [extracellular] => ADP [cytosol] + Phosphate [cytosol] + H+ [cytosol] + D-Methionine [cytosol]. D-methionine transport via ABC system (EC 7.4.2.j), encoded by (1226675_._3_._peg_._1180 or 1226675_._3_._peg_._1657) and 1226675_._3_._peg_._1182.
- H2O [cytosol] + ATP [cytosol] + Gly-Cys [extracellular] => ADP [cytosol] + Phosphate [cytosol] + H+ [cytosol] + Gly-Cys [cytosol]. Gly-Cys ABC transporters (EC 3.A.1.5.-), encoded by (1226675_._3_._peg_._1571 or 1226675_._3_._peg_._510) or (1226675_._3_._peg_._1569 or 1226675_._3_._peg_._508) or (1226675_._3_._peg_._1572 or 1226675_._3_._peg_._509) or (1226675_._3_._peg_._1488 or 1226675_._3_._peg_._1567 or 1226675_._3_._peg_._1568 or 1226675_._3_._peg_._1611 or 1226675_._3_._peg_._1612 or 1226675_._3_._peg_._1662 or 1226675_._3_._peg_._24 or 1226675_._3_._peg_._302 or 1226675_._3_._peg_._303 or 1226675_._3_._peg_._305 or 1226675_._3_._peg_._504 or 1226675_._3_._peg_._505).
- H+ [extracellular] + XAN [extracellular] <=> H+ [cytosol] + XAN [cytosol]. Xanthine ion-coupled transport (EC 2.A.40.-.-), encoded by 1226675_._3_._peg_._545.
- H2O [cytosol] + ATP [cytosol] + Gly-Gln [extracellular] => ADP [cytosol] + Phosphate [cytosol] + H+ [cytosol] + Gly-Gln [cytosol]. oligopeptide-transporting ATPase (EC 3.6.3.23, 3.A.1.5.-), encoded by (1226675_._3_._peg_._1571 or 1226675_._3_._peg_._510) or (1226675_._3_._peg_._1569 or 1226675_._3_._peg_._508) or (1226675_._3_._peg_._1572 or 1226675_._3_._peg_._509) or (1226675_._3_._peg_._1488 or 1226675_._3_._peg_._1567 or 1226675_._3_._peg_._1568 or 1226675_._3_._peg_._1611 or 1226675_._3_._peg_._1612 or 1226675_._3_._peg_._1662 or 1226675_._3_._peg_._24 or 1226675_._3_._peg_._302 or 1226675_._3_._peg_._303 or 1226675_._3_._peg_._305 or 1226675_._3_._peg_._504 or 1226675_._3_._peg_._505).
- H+ [extracellular] + Riboflavin [extracellular] <=> H+ [cytosol] + Riboflavin [cytosol]. riboflavin transport in via proton symport, encoded by 1226675_._3_._peg_._1238 or 1226675_._3_._peg_._1239.
- H2O [cytosol] + ATP [cytosol] + Amylotriose [extracellular] => ADP [cytosol] + Phosphate [cytosol] + H+ [cytosol] + Amylotriose [cytosol]. ATP phosphohydrolase (disaccharide-importing) (EC 3.6.3.18), encoded by 1226675_._3_._peg_._216.
- H+ [extracellular] + D-Alanine [extracellular] <=> H+ [cytosol] + D-Alanine [cytosol]. D-alanine transport via proton symport (EC 2.A.3.1.-), encoded by (1226675_._3_._peg_._251 or 1226675_._3_._peg_._752) or (1226675_._3_._peg_._251 or 1226675_._3_._peg_._752).
- H2O [cytosol] + ATP [cytosol] + Thyminose [extracellular] => ADP [cytosol] + Phosphate [cytosol] + H+ [cytosol] + Thyminose [cytosol]. monosaccharide-transporting ATPase (EC 3.6.3.17), encoded by 1226675_._3_._peg_._1739 and 1226675_._3_._peg_._1740 and 1226675_._3_._peg_._1742.
- H2O [cytosol] + ATP [cytosol] + Maltose [extracellular] => ADP [cytosol] + Phosphate [cytosol] + H+ [cytosol] + Maltose [cytosol]. Maltose-ABC transport (EC 3.6.3.18, 3.6.3.19, 3.A.1.1.-), encoded by 1226675_._3_._peg_._216.
- H2O [cytosol] + ATP [cytosol] + Gly-Tyr [extracellular] => ADP [cytosol] + Phosphate [cytosol] + H+ [cytosol] + Gly-Tyr [cytosol]. Gly-Try ABC transporters (EC 3.A.1.5.-), encoded by (1226675_._3_._peg_._1571 or 1226675_._3_._peg_._510) or (1226675_._3_._peg_._1569 or 1226675_._3_._peg_._508) or (1226675_._3_._peg_._1572 or 1226675_._3_._peg_._509) or (1226675_._3_._peg_._1488 or 1226675_._3_._peg_._1567 or 1226675_._3_._peg_._1568 or 1226675_._3_._peg_._1611 or 1226675_._3_._peg_._1612 or 1226675_._3_._peg_._1662 or 1226675_._3_._peg_._24 or 1226675_._3_._peg_._302 or 1226675_._3_._peg_._303 or 1226675_._3_._peg_._305 or 1226675_._3_._peg_._504 or 1226675_._3_._peg_._505).
- H2O [cytosol] + ATP [cytosol] + fe3 [extracellular] => ADP [cytosol] + Phosphate [cytosol] + H+ [cytosol] + fe3 [cytosol]. ATP phosphohydrolase (ferric-ion-transporting) (EC 3.6.3.30, 7.2.2.e), no gene assigned.
- H+ [cytosol] + Na+ [extracellular] <=> H+ [extracellular] + Na+ [cytosol]. Proton sodium antiport, encoded by 1226675_._3_._peg_._275 or 1226675_._3_._peg_._275.
- Co2+ [cytosol] <=> Co2+ [extracellular]. cobalt transport in/out via permease (no H+), encoded by 1226675_._3_._peg_._1892.
- H2O [cytosol] + ATP [cytosol] + L-Methionine S-oxide [extracellular] => ADP [cytosol] + Phosphate [cytosol] + H+ [cytosol] + L-Methionine S-oxide [cytosol]. L-methionine S-oxide transport via ABC system, encoded by (1226675_._3_._peg_._1180 or 1226675_._3_._peg_._1657) and 1226675_._3_._peg_._1182.
- H2O [cytosol] + ATP [cytosol] + Hg2+ [cytosol] => ADP [cytosol] + Phosphate [cytosol] + H+ [cytosol] + Hg2+ [extracellular]. Mercury (Hg+2) ABC transporter, encoded by 1226675_._3_._peg_._309 or 1226675_._3_._peg_._829.
- H2O [cytosol] + ATP [cytosol] + Ala-Leu [extracellular] => ADP [cytosol] + Phosphate [cytosol] + H+ [cytosol] + Ala-Leu [cytosol]. oligopeptide-transporting ATPase (EC 3.6.3.23, 3.A.1.5.-), encoded by (1226675_._3_._peg_._1571 or 1226675_._3_._peg_._510) or (1226675_._3_._peg_._1569 or 1226675_._3_._peg_._508) or (1226675_._3_._peg_._1572 or 1226675_._3_._peg_._509) or (1226675_._3_._peg_._1488 or 1226675_._3_._peg_._1567 or 1226675_._3_._peg_._1568 or 1226675_._3_._peg_._1611 or 1226675_._3_._peg_._1612 or 1226675_._3_._peg_._1662 or 1226675_._3_._peg_._24 or 1226675_._3_._peg_._302 or 1226675_._3_._peg_._303 or 1226675_._3_._peg_._305 or 1226675_._3_._peg_._504 or 1226675_._3_._peg_._505).
- H2O [cytosol] + ATP [cytosol] + gly-asp-L [extracellular] => ADP [cytosol] + Phosphate [cytosol] + H+ [cytosol] + gly-asp-L [cytosol]. oligopeptide-transporting ATPase (EC 3.6.3.23), encoded by (1226675_._3_._peg_._1571 or 1226675_._3_._peg_._510) or (1226675_._3_._peg_._1569 or 1226675_._3_._peg_._508) or (1226675_._3_._peg_._1572 or 1226675_._3_._peg_._509) or (1226675_._3_._peg_._1488 or 1226675_._3_._peg_._1567 or 1226675_._3_._peg_._1568 or 1226675_._3_._peg_._1611 or 1226675_._3_._peg_._1612 or 1226675_._3_._peg_._1662 or 1226675_._3_._peg_._24 or 1226675_._3_._peg_._302 or 1226675_._3_._peg_._303 or 1226675_._3_._peg_._305 or 1226675_._3_._peg_._504 or 1226675_._3_._peg_._505).
- 0.5 O2 [cytosol] + 2 H+ [cytosol] + Menaquinol 8 [cytosol] => H2O [cytosol] + 2 H+ [extracellular] + Menaquinone 8 [cytosol]. cytochrome oxidase bd (menaquinol-8: 2 protons), encoded by 1226675_._3_._peg_._1872.
- H+ [extracellular] + HYXN [extracellular] <=> H+ [cytosol] + HYXN [cytosol]. Hypoxanthine ion-coupled transport, encoded by 1226675_._3_._peg_._296 or 1226675_._3_._peg_._300.
- H2O [cytosol] + ATP [cytosol] + gly-pro-L [extracellular] => ADP [cytosol] + Phosphate [cytosol] + H+ [cytosol] + gly-pro-L [cytosol]. Dipeptide transport via ABC system (gly-pro-L) (EC 3.A.1.5.-), encoded by (1226675_._3_._peg_._1571 or 1226675_._3_._peg_._510) or (1226675_._3_._peg_._1569 or 1226675_._3_._peg_._508) or (1226675_._3_._peg_._1572 or 1226675_._3_._peg_._509) or (1226675_._3_._peg_._1488 or 1226675_._3_._peg_._1567 or 1226675_._3_._peg_._1568 or 1226675_._3_._peg_._1611 or 1226675_._3_._peg_._1612 or 1226675_._3_._peg_._1662 or 1226675_._3_._peg_._24 or 1226675_._3_._peg_._302 or 1226675_._3_._peg_._303 or 1226675_._3_._peg_._305 or 1226675_._3_._peg_._504 or 1226675_._3_._peg_._505).
- H2O [cytosol] + ATP [cytosol] + Maltohexaose [extracellular] => ADP [cytosol] + Phosphate [cytosol] + H+ [cytosol] + Maltohexaose [cytosol]. maltohexaose transport via ABC system, encoded by 1226675_._3_._peg_._216.
- H2O [cytosol] + ATP [cytosol] + Gly-Leu [extracellular] => ADP [cytosol] + Phosphate [cytosol] + H+ [cytosol] + Gly-Leu [cytosol]. Gly-Leu ABC transporters (EC 3.A.1.5.-), encoded by (1226675_._3_._peg_._1571 or 1226675_._3_._peg_._510) or (1226675_._3_._peg_._1569 or 1226675_._3_._peg_._508) or (1226675_._3_._peg_._1572 or 1226675_._3_._peg_._509) or (1226675_._3_._peg_._1488 or 1226675_._3_._peg_._1567 or 1226675_._3_._peg_._1568 or 1226675_._3_._peg_._1611 or 1226675_._3_._peg_._1612 or 1226675_._3_._peg_._1662 or 1226675_._3_._peg_._24 or 1226675_._3_._peg_._302 or 1226675_._3_._peg_._303 or 1226675_._3_._peg_._305 or 1226675_._3_._peg_._504 or 1226675_._3_._peg_._505).
- O2 [extracellular] <=> O2 [cytosol]. O2 transport via diffusion, no gene assigned.
- H2O [cytosol] + ATP [cytosol] + gly-glu-L [extracellular] => ADP [cytosol] + Phosphate [cytosol] + H+ [cytosol] + gly-glu-L [cytosol]. Dipeptide transport via ABC system (gly-glu), encoded by (1226675_._3_._peg_._1571 or 1226675_._3_._peg_._510) or (1226675_._3_._peg_._1569 or 1226675_._3_._peg_._508) or (1226675_._3_._peg_._1572 or 1226675_._3_._peg_._509) or (1226675_._3_._peg_._1488 or 1226675_._3_._peg_._1567 or 1226675_._3_._peg_._1568 or 1226675_._3_._peg_._1611 or 1226675_._3_._peg_._1612 or 1226675_._3_._peg_._1662 or 1226675_._3_._peg_._24 or 1226675_._3_._peg_._302 or 1226675_._3_._peg_._303 or 1226675_._3_._peg_._305 or 1226675_._3_._peg_._504 or 1226675_._3_._peg_._505).
- H2O [cytosol] + ATP [cytosol] + Ala-Gln [extracellular] => ADP [cytosol] + Phosphate [cytosol] + H+ [cytosol] + Ala-Gln [cytosol]. oligopeptide-transporting ATPase (EC 3.6.3.23, 3.A.1.5.-), encoded by (1226675_._3_._peg_._1571 or 1226675_._3_._peg_._510) or (1226675_._3_._peg_._1569 or 1226675_._3_._peg_._508) or (1226675_._3_._peg_._1572 or 1226675_._3_._peg_._509) or (1226675_._3_._peg_._1488 or 1226675_._3_._peg_._1567 or 1226675_._3_._peg_._1568 or 1226675_._3_._peg_._1611 or 1226675_._3_._peg_._1612 or 1226675_._3_._peg_._1662 or 1226675_._3_._peg_._24 or 1226675_._3_._peg_._302 or 1226675_._3_._peg_._303 or 1226675_._3_._peg_._305 or 1226675_._3_._peg_._504 or 1226675_._3_._peg_._505).
- H+ [extracellular] + Uracil [extracellular] <=> H+ [cytosol] + Uracil [cytosol]. Uracil permease (EC 2.A.40.-.-), encoded by 1226675_._3_._peg_._849.
- H2O [cytosol] + ATP [cytosol] + L-Glutamine [extracellular] => ADP [cytosol] + Phosphate [cytosol] + L-Glutamine [cytosol] + H+ [cytosol]. ATP phosphohydrolase (polar-amino-acid-importing) (EC 3.6.3.21, 7.4.2.1), encoded by 1226675_._3_._peg_._864.
- H2O [cytosol] + ATP [cytosol] + met-L-ala-L [extracellular] => ADP [cytosol] + Phosphate [cytosol] + H+ [cytosol] + met-L-ala-L [cytosol]. Dipeptide transport via ABC system (met-ala) (EC 3.A.1.5.-), encoded by (1226675_._3_._peg_._1571 or 1226675_._3_._peg_._510) or (1226675_._3_._peg_._1569 or 1226675_._3_._peg_._508) or (1226675_._3_._peg_._1572 or 1226675_._3_._peg_._509) or (1226675_._3_._peg_._1488 or 1226675_._3_._peg_._1567 or 1226675_._3_._peg_._1568 or 1226675_._3_._peg_._1611 or 1226675_._3_._peg_._1612 or 1226675_._3_._peg_._1662 or 1226675_._3_._peg_._24 or 1226675_._3_._peg_._302 or 1226675_._3_._peg_._303 or 1226675_._3_._peg_._305 or 1226675_._3_._peg_._504 or 1226675_._3_._peg_._505).
- H2O [cytosol] + ATP [cytosol] + gly-asn-L [extracellular] => ADP [cytosol] + Phosphate [cytosol] + H+ [cytosol] + gly-asn-L [cytosol]. Dipeptide transport via ABC system (gly-asn) (EC 3.A.1.5.-), encoded by (1226675_._3_._peg_._1571 or 1226675_._3_._peg_._510) or (1226675_._3_._peg_._1569 or 1226675_._3_._peg_._508) or (1226675_._3_._peg_._1572 or 1226675_._3_._peg_._509) or (1226675_._3_._peg_._1488 or 1226675_._3_._peg_._1567 or 1226675_._3_._peg_._1568 or 1226675_._3_._peg_._1611 or 1226675_._3_._peg_._1612 or 1226675_._3_._peg_._1662 or 1226675_._3_._peg_._24 or 1226675_._3_._peg_._302 or 1226675_._3_._peg_._303 or 1226675_._3_._peg_._305 or 1226675_._3_._peg_._504 or 1226675_._3_._peg_._505).
- K+ [extracellular] <=> K+ [cytosol]. Potassium uptake (EC 1.A.1.-.-), encoded by 1226675_._3_._peg_._723.
- H2O [cytosol] + ATP [cytosol] + Ala-His [extracellular] => ADP [cytosol] + Phosphate [cytosol] + H+ [cytosol] + Ala-His [cytosol]. oligopeptide-transporting ATPase (EC 3.6.3.23, 3.A.1.5.-), encoded by (1226675_._3_._peg_._1571 or 1226675_._3_._peg_._510) or (1226675_._3_._peg_._1569 or 1226675_._3_._peg_._508) or (1226675_._3_._peg_._1572 or 1226675_._3_._peg_._509) or (1226675_._3_._peg_._1488 or 1226675_._3_._peg_._1567 or 1226675_._3_._peg_._1568 or 1226675_._3_._peg_._1611 or 1226675_._3_._peg_._1612 or 1226675_._3_._peg_._1662 or 1226675_._3_._peg_._24 or 1226675_._3_._peg_._302 or 1226675_._3_._peg_._303 or 1226675_._3_._peg_._305 or 1226675_._3_._peg_._504 or 1226675_._3_._peg_._505).
- H2O [cytosol] + ATP [cytosol] + Thiamin [extracellular] => ADP [cytosol] + Phosphate [cytosol] + H+ [cytosol] + Thiamin [cytosol]. thiamine transport via ABC system (EC 7.6.2.p), encoded by 1226675_._3_._peg_._411 and 1226675_._3_._peg_._412.
- CO2 [extracellular] <=> CO2 [cytosol]. CO2 transporter via diffusion, no gene assigned.
- H2O [cytosol] + ATP [cytosol] + L-Valine [extracellular] => ADP [cytosol] + Phosphate [cytosol] + H+ [cytosol] + L-Valine [cytosol]. nonpolar-amino-acid-transporting ATPase (EC 3.6.3.22), no gene assigned.
- H2O [cytosol] + ATP [cytosol] + Spermidine [extracellular] => ADP [cytosol] + Phosphate [cytosol] + H+ [cytosol] + Spermidine [cytosol]. spermidine transport via ABC system (EC 3.6.3.31), no gene assigned.
- Mn2+ [extracellular] + H+ [extracellular] => Mn2+ [cytosol] + H+ [cytosol]. manganese transport in via proton symport (EC 2.A.55.-.-), no gene assigned.
- H+ [extracellular] + Folate [extracellular] => H+ [cytosol] + Folate [cytosol]. folate transport via proton simport, no gene assigned.
- H2O [cytosol] + ATP [cytosol] + meso-2,6-Diaminopimelate [extracellular] => ADP [cytosol] + Phosphate [cytosol] + H+ [cytosol] + meso-2,6-Diaminopimelate [cytosol]. M-diaminopimelic acid ABC transport (EC 7.4.2.-), no gene assigned.
- H2O [cytosol] + ATP [cytosol] + Putrescine [extracellular] => ADP [cytosol] + Phosphate [cytosol] + H+ [cytosol] + Putrescine [cytosol]. putrescine transport via ABC system (EC 3.6.3.31), no gene assigned.
- L-Tryptophan [extracellular] + H+ [extracellular] => L-Tryptophan [cytosol] + H+ [cytosol]. L-tryptophan transport in via proton symport (EC 2.A.3.1.-), no gene assigned.
- Sulfate [extracellular] + H+ [extracellular] => Sulfate [cytosol] + H+ [cytosol]. sulfate transport in via proton symport (EC 2.A.53.-.-), no gene assigned.
- Nicotinamide ribonucleotide [extracellular] => Nicotinamide ribonucleotide [cytosol]. NMN permease, no gene assigned.
- H2O [cytosol] + ATP [cytosol] + L-Lysine [extracellular] => ADP [cytosol] + Phosphate [cytosol] + L-Lysine [cytosol] + H+ [cytosol]. ATP phosphohydrolase (polar-amino-acid-importing) (EC 3.6.3.21), no gene assigned.
- Ca2+ [extracellular] + H+ [cytosol] => Ca2+ [cytosol] + H+ [extracellular]. calcium transport in/out via proton antiporter (EC 2.A.19.-.-), no gene assigned.
- H+ [extracellular] + ocdca [extracellular] => H+ [cytosol] + ocdca [cytosol]. Octadecanoate transport via proton symport, no gene assigned.
- H2O [cytosol] + ATP [cytosol] + L-Isoleucine [extracellular] => ADP [cytosol] + Phosphate [cytosol] + H+ [cytosol] + L-Isoleucine [cytosol]. nonpolar-amino-acid-transporting ATPase (EC 3.6.3.22), no gene assigned.
- H2O [cytosol] + ATP [cytosol] + L-Arginine [extracellular] => ADP [cytosol] + Phosphate [cytosol] + L-Arginine [cytosol] + H+ [cytosol]. ATP phosphohydrolase (polar-amino-acid-importing) (EC 3.6.3.21, 3.A.1.3.-), no gene assigned.
- Menaquinone 7 [extracellular] => Menaquinone 7 [cytosol]. Menaquinone transport, no gene assigned.
- H2O [cytosol] + ATP [cytosol] + Heme [extracellular] => ADP [cytosol] + Phosphate [cytosol] + Heme [cytosol] + H+ [cytosol]. Heme transport via ABC system, no gene assigned.
- Cl- [extracellular] => Cl- [cytosol]. chlorideion transport out via diffusion, no gene assigned.
- PAN [extracellular] + Na+ [extracellular] => PAN [cytosol] + Na+ [cytosol]. Pantothenate sodium symporter, no gene assigned.
- S-Ribosylhomocysteine [cytosol] => S-Ribosylhomocysteine [extracellular]. S-Adenosyl-L-homocysteine transporter, no gene assigned.
- H2O [cytosol] + ATP [cytosol] + Cu2+ [extracellular] => ADP [cytosol] + Phosphate [cytosol] + Cu2+ [cytosol] + H+ [cytosol]. Copper transport via ABC system, encoded by 1226675_._3_._peg_._309 or 1226675_._3_._peg_._829.
- H2O [cytosol] + ATP [cytosol] + Cu2+ [cytosol] => ADP [cytosol] + Phosphate [cytosol] + Cu2+ [extracellular] + H+ [cytosol]. Copper-transporting ATPase (EC 3.6.3.-, 3.6.3.4, 3.A.3.-.-), encoded by 1226675_._3_._peg_._309 or 1226675_._3_._peg_._829.
- H2O [cytosol] + ATP [cytosol] + Mg [extracellular] => ADP [cytosol] + Phosphate [cytosol] + H+ [cytosol] + Mg [cytosol]. Mg2+-importing ATPase (EC 3.6.3.2, 7.2.2.m), no gene assigned.
- Mg [cytosol] <=> Mg [extracellular]. magnesium transport in/out via permease (no H+) (EC 1.A.35.-.-), encoded by 1226675_._3_._peg_._1892.
- H2O [cytosol] + ATP [cytosol] + D-Ribose [extracellular] => ADP [cytosol] + Phosphate [cytosol] + H+ [cytosol] + D-Ribose [cytosol]. monosaccharide-transporting ATPase (EC 3.6.3.17), encoded by 1226675_._3_._peg_._1739 and 1226675_._3_._peg_._1740 and 1226675_._3_._peg_._1742.
- H2O [cytosol] + ATP [cytosol] + D-Ribose [cytosol] => ADP [cytosol] + Phosphate [cytosol] + H+ [cytosol] + D-Ribose [extracellular]. D-ribose transport out via ABC system (EC 3.A.1.2.-), encoded by 1226675_._3_._peg_._1739 and 1226675_._3_._peg_._1740 and 1226675_._3_._peg_._1742.

Subsystem: Transport